Biosynthesis of secondary metabolites - Shewanella sp. FDAARGOS_354 (part 2 of 3)
KEGG pathway shf01110
Organism: Shewanella sp. FDAARGOS_354 (Prokaryotes > Bacteria > other Gammaproteobacteria > Shewanella)
Derived from the reference map by orthology, which does not show that the pathway is active here.

Phenylalanine biosynthesis, chorismate => phenylpyruvate => phenylalanine (module M00024, complete in this genome):
3. Phenylpyruvate <=> L-Phenylalanine. L-Phenylalanine + 2-Oxoglutarate <=> Phenylpyruvate + L-Glutamate (R00694, EC 2.6.1.1, 2.6.1.57, 2.6.1.9). Catalysed by aspartate aminotransferase: CEQ32_04880; histidinol-phosphate aminotransferase: CEQ32_05805; aromatic-amino-acid transaminase: CEQ32_04355.

Cysteine biosynthesis, serine => cysteine (module M00021, complete in this genome):
1. L-Serine <=> O-Acetyl-L-serine. L-Serine + Acetyl-CoA <=> O-Acetyl-L-serine + CoA (R00586, EC 2.3.1.30). Catalysed by serine O-acetyltransferase: cysE (CEQ32_03690).
2. O-Acetyl-L-serine + Hydrogen sulfide <=> L-Cysteine. O-Acetyl-L-serine + Hydrogen sulfide <=> L-Cysteine + Acetate (R00897, EC 2.5.1.47). Catalysed by cysteine synthase: cysK (CEQ32_01960).

C5 isoprenoid biosynthesis, non-mevalonate pathway (module M00096, partly present):
1. D-Glyceraldehyde 3-phosphate + Pyruvate <=> 1-Deoxy-D-xylulose 5-phosphate. Pyruvate + D-Glyceraldehyde 3-phosphate <=> 1-Deoxy-D-xylulose 5-phosphate + CO2 (R05636, EC 2.2.1.7). Catalysed by 1-deoxy-D-xylulose-5-phosphate synthase: CEQ32_08535.
2. 1-Deoxy-D-xylulose 5-phosphate <=> 2-C-Methyl-D-erythritol 4-phosphate. 2-C-Methyl-D-erythritol 4-phosphate + NADP+ <=> 1-Deoxy-D-xylulose 5-phosphate + NADPH + H+ (R05688, EC 1.1.1.267). Catalysed by 1-deoxy-D-xylulose-5-phosphate reductoisomerase: CEQ32_08010.
3. 2-C-Methyl-D-erythritol 4-phosphate <=> 4-(Cytidine 5'-diphospho)-2-C-methyl-D-erythritol. 2-C-Methyl-D-erythritol 4-phosphate + CTP <=> 4-(Cytidine 5'-diphospho)-2-C-methyl-D-erythritol + Diphosphate (R05633, EC 2.7.7.60). Catalysed by 2-C-methyl-D-erythritol 4-phosphate cytidylyltransferase: CEQ32_21880.
4. 4-(Cytidine 5'-diphospho)-2-C-methyl-D-erythritol <=> 2-Phospho-4-(cytidine 5'-diphospho)-2-C-methyl-D-erythritol. 4-(Cytidine 5'-diphospho)-2-C-methyl-D-erythritol + ATP <=> 2-Phospho-4-(cytidine 5'-diphospho)-2-C-methyl-D-erythritol + ADP (R05634, EC 2.7.1.148). Catalysed by 4-diphosphocytidyl-2-C-methyl-D-erythritol kinase: CEQ32_20275.
5. 2-Phospho-4-(cytidine 5'-diphospho)-2-C-methyl-D-erythritol <=> 2-C-Methyl-D-erythritol 2,4-cyclodiphosphate. 2-Phospho-4-(cytidine 5'-diphospho)-2-C-methyl-D-erythritol <=> 2-C-Methyl-D-erythritol 2,4-cyclodiphosphate + CMP (R05637, EC 4.6.1.12). Catalysed by 2-C-methyl-D-erythritol 2,4-cyclodiphosphate synthase: CEQ32_21885.
6. 2-C-Methyl-D-erythritol 2,4-cyclodiphosphate <=> 1-Hydroxy-2-methyl-2-butenyl 4-diphosphate. 2-C-Methyl-D-erythritol 2,4-cyclodiphosphate + 2 Reduced ferredoxin <=> 1-Hydroxy-2-methyl-2-butenyl 4-diphosphate + H2O + 2 Oxidized ferredoxin (R08689, EC 1.17.7.1). Catalysed by (E)-4-hydroxy-3-methylbut-2-enyl-diphosphate synthase: CEQ32_22510. Alternatively: 1-Hydroxy-2-methyl-2-butenyl 4-diphosphate + H2O + Oxidized flavodoxin <=> 2-C-Methyl-D-erythritol 2,4-cyclodiphosphate + Reduced flavodoxin (R10859, EC 1.17.7.3). Catalysed by (E)-4-hydroxy-3-methylbut-2-enyl-diphosphate synthase: CEQ32_22510.
7. 1-Hydroxy-2-methyl-2-butenyl 4-diphosphate <=> Isopentenyl diphosphate. 1-Hydroxy-2-methyl-2-butenyl 4-diphosphate + 2 Reduced ferredoxin + 2 H+ <=> Isopentenyl diphosphate + 2 Oxidized ferredoxin + H2O (R05884, EC 1.17.7.4). Catalysed by 4-hydroxy-3-methylbut-2-en-1-yl diphosphate reductase: CEQ32_21525.
8. Isopentenyl diphosphate <=> Dimethylallyl diphosphate. Reaction R01123. No gene is listed for this step.

Lysine biosynthesis, DAP aminotransferase pathway, aspartate => lysine (module M00527, partly present):
1. L-Aspartate <=> 4-Phospho-L-aspartate. Reaction R00480 (CEQ32_19700, CEQ32_21935, CEQ32_22040, CEQ32_19405), as in step 1 of module M00018.
2. 4-Phospho-L-aspartate <=> L-Aspartate 4-semialdehyde. Reaction R02291 (CEQ32_01480), as in step 2 of module M00018.
3. L-Aspartate 4-semialdehyde <=> (2S,4S)-4-Hydroxy-2,3,4,5-tetrahydrodipicolinate. L-Aspartate 4-semialdehyde + Pyruvate <=> (2S,4S)-4-Hydroxy-2,3,4,5-tetrahydrodipicolinate + H2O (R10147, EC 4.3.3.7). Catalysed by 4-hydroxy-tetrahydrodipicolinate synthase: CEQ32_06855.
4. (2S,4S)-4-Hydroxy-2,3,4,5-tetrahydrodipicolinate <=> 2,3,4,5-Tetrahydrodipicolinate. 2,3,4,5-Tetrahydrodipicolinate + NAD+ + H2O <=> (2S,4S)-4-Hydroxy-2,3,4,5-tetrahydrodipicolinate + NADH + H+ (R04198, EC 1.17.1.8). Catalysed by 4-hydroxy-tetrahydrodipicolinate reductase: CEQ32_10885. Alternatively: 2,3,4,5-Tetrahydrodipicolinate + NADP+ + H2O <=> (2S,4S)-4-Hydroxy-2,3,4,5-tetrahydrodipicolinate + NADPH + H+ (R04199, EC 1.17.1.8). Catalysed by 4-hydroxy-tetrahydrodipicolinate reductase: CEQ32_10885.
5. 2,3,4,5-Tetrahydrodipicolinate <=> LL-2,6-Diaminoheptanedioate. Reaction R07613. No gene is listed for this step.
6. LL-2,6-Diaminoheptanedioate <=> meso-2,6-Diaminoheptanedioate (R02735, EC 5.1.1.7). Catalysed by diaminopimelate epimerase: CEQ32_18455.
7. meso-2,6-Diaminoheptanedioate <=> L-Lysine. meso-2,6-Diaminoheptanedioate <=> L-Lysine + CO2 (R00451, EC 4.1.1.20). Catalysed by diaminopimelate decarboxylase: lysA (CEQ32_18450).

Photorespiration (module M00532, partly present):
1. D-Ribulose 1,5-bisphosphate <=> 2-Phosphoglycolate + 3-Phospho-D-glycerate. Reaction R03140. No gene is listed for this step.
2. 2-Phosphoglycolate <=> Glycolate. 2-Phosphoglycolate + H2O <=> Glycolate + Orthophosphate (R01334, EC 3.1.3.18). Catalysed by phosphoglycolate phosphatase: CEQ32_02525, CEQ32_17580.
3. Glycolate + Oxygen <=> Glyoxylate + Hydrogen peroxide. Reaction R00475. No gene is listed for this step.
4. Hydrogen peroxide <=> Oxygen. 2 Hydrogen peroxide <=> Oxygen + 2 H2O (R00009, EC 1.11.1.6). Catalysed by catalase: CEQ32_21000.
5. From the product of step 3: Glyoxylate + L-Glutamate <=> 2-Oxoglutarate + Glycine. Glycine + 2-Oxoglutarate <=> Glyoxylate + L-Glutamate (R00372, EC 2.6.1.44). Catalysed by alanine-glyoxylate transaminase / serine-glyoxylate transaminase / serine-pyruvate transaminase: CEQ32_18240.
- Alternative to step 5: Glyoxylate => Glycine. L-Alanine + Glyoxylate <=> Pyruvate + Glycine (R00369, EC 2.6.1.44). Catalysed by alanine-glyoxylate transaminase / serine-glyoxylate transaminase / serine-pyruvate transaminase: CEQ32_18240.
6. Glycine <=> L-Serine. 5,10-Methylenetetrahydrofolate + Glycine + H2O <=> Tetrahydrofolate + L-Serine (R00945, EC 2.1.2.1). Catalysed by glycine hydroxymethyltransferase: glyA (CEQ32_21760).
7. L-Serine + Glyoxylate <=> Hydroxypyruvate + Glycine (R00588, EC 2.6.1.45). Catalysed by alanine-glyoxylate transaminase / serine-glyoxylate transaminase / serine-pyruvate transaminase: CEQ32_18240.
8. Hydroxypyruvate <=> D-Glycerate. D-Glycerate + NAD+ <=> Hydroxypyruvate + NADH + H+ (R01388, EC 1.1.1.29). Catalysed by glycerate dehydrogenase: CEQ32_21140.
9. D-Glycerate <=> 3-Phospho-D-glycerate. Reaction R01514. No gene is listed for this step.
10. From the product of step 7: Glycine <=> Ammonia. Glycine + Tetrahydrofolate + NAD+ <=> 5,10-Methylenetetrahydrofolate + Ammonia + CO2 + NADH + H+ (R01221, EC 1.4.1.27). Catalysed by glycine cleavage system P protein (glycine dehydrogenase): CEQ32_12515; dihydrolipoyl dehydrogenase: lpdA (CEQ32_13970); glycine cleavage system T protein (aminomethyltransferase): gcvT (CEQ32_12525); glycine cleavage system H protein: gcvH (CEQ32_12520).

Siroheme biosynthesis, glutamyl-tRNA => siroheme (module M00846, partly present):
1. L-Glutamyl-tRNA(Glu) <=> (S)-4-Amino-5-oxopentanoate. Reaction R04109 (CEQ32_20285), as in step 2 of module M00121.
2. (S)-4-Amino-5-oxopentanoate <=> 5-Aminolevulinate. Reaction R02272 (hemL), as in step 3 of module M00121.
3. 5-Aminolevulinate <=> Porphobilinogen. Reaction R00036 (CEQ32_03850, CEQ32_18780), as in step 4 of module M00121.
4. Porphobilinogen <=> Hydroxymethylbilane. Reaction R00084 (CEQ32_18430), as in step 5 of module M00121.
5. Hydroxymethylbilane <=> Uroporphyrinogen III. Reaction R03165 (CEQ32_18425), as in step 6 of module M00121.
6. Uroporphyrinogen III <=> Precorrin 2. 2 S-Adenosyl-L-methionine + Uroporphyrinogen III <=> 2 S-Adenosyl-L-homocysteine + Precorrin 2 (R03194, EC 2.1.1.107). Catalysed by uroporphyrin-III C-methyltransferase: cobA (CEQ32_20790); uroporphyrin-III C-methyltransferase: CEQ32_18420.
7. Precorrin 2 <=> Sirohydrochlorin. Precorrin 2 + NAD+ <=> Sirohydrochlorin + NADH + H+ (R03947, EC 1.3.1.76). Catalysed by precorrin-2 dehydrogenase: CEQ32_01280.
8. Sirohydrochlorin <=> Siroheme. Reaction R02864. No gene is listed for this step.

Pantothenate biosynthesis, valine/L-aspartate => pantothenate (module M00119, partly present):
1. L-Valine <=> 3-Methyl-2-oxobutanoic acid. Reaction R01214 (CEQ32_14325), as in step 5 of module M00019.
2. 3-Methyl-2-oxobutanoic acid <=> 2-Dehydropantoate. 5,10-Methylenetetrahydrofolate + 3-Methyl-2-oxobutanoic acid + H2O <=> Tetrahydrofolate + 2-Dehydropantoate (R01226, EC 2.1.2.11). Catalysed by 3-methyl-2-oxobutanoate hydroxymethyltransferase: panB (CEQ32_12120).
3. 2-Dehydropantoate <=> (R)-Pantoate. (R)-Pantoate + NADP+ <=> 2-Dehydropantoate + NADPH + H+ (R02472, EC 1.1.1.169). Catalysed by 2-dehydropantoate 2-reductase: CEQ32_20380.
4. New starting compound: L-Aspartate <=> beta-Alanine. L-Aspartate <=> beta-Alanine + CO2 (R00489, EC 4.1.1.11). Catalysed by aspartate 1-decarboxylase: panP (CEQ32_07425).
5. (R)-Pantoate + beta-Alanine <=> Pantothenate. ATP + (R)-Pantoate + beta-Alanine <=> AMP + Diphosphate + Pantothenate (R02473, EC 6.3.2.1). Catalysed by pantoate--beta-alanine ligase: CEQ32_12125.

Ornithine-ammonia cycle (module M00978, partly present):
1. Ammonia <=> L-Glutamine. ATP + L-Glutamate + Ammonia <=> ADP + Orthophosphate + L-Glutamine (R00253, EC 6.3.1.2). Catalysed by glutamine synthetase: CEQ32_09595, glnA (CEQ32_17945).
2. L-Glutamine <=> Carbamoyl phosphate. 2 ATP + L-Glutamine + HCO3- + H2O <=> 2 ADP + Orthophosphate + L-Glutamate + Carbamoyl phosphate (R00575, EC 6.3.5.5). Catalysed by carbamoyl-phosphate synthase large subunit: carB (CEQ32_10875); carbamoyl-phosphate synthase small subunit: CEQ32_10880.
3. Carbamoyl phosphate <=> L-Citrulline. Carbamoyl phosphate + L-Ornithine <=> Orthophosphate + L-Citrulline (R01398, EC 2.1.3.3). Catalysed by ornithine carbamoyltransferase: CEQ32_17500.
4. L-Citrulline <=> N-(L-Arginino)succinate. ATP + L-Citrulline + L-Aspartate <=> AMP + Diphosphate + N-(L-Arginino)succinate (R01954, EC 6.3.4.5). Catalysed by argininosuccinate synthase: CEQ32_17505.
5. N-(L-Arginino)succinate <=> L-Arginine. N-(L-Arginino)succinate <=> Fumarate + L-Arginine (R01086, EC 4.3.2.1). Catalysed by argininosuccinate lyase: CEQ32_17510.
6. L-Arginine <=> CO2 + Ammonia. Reaction R13308. No gene is listed for this step.

Trehalose biosynthesis, D-glucose-1P => trehalose (module M00565, partly present):
1. D-Glucose 1-phosphate <=> ADP-glucose. ATP + D-Glucose 1-phosphate <=> Diphosphate + ADP-glucose (R00948, EC 2.7.7.27). Catalysed by glucose-1-phosphate adenylyltransferase: glgC (CEQ32_08650).
2. ADP-glucose <=> Amylose. ADP-glucose + Amylose <=> ADP + Amylose (R02421, EC 2.4.1.21). Catalysed by starch synthase: CEQ32_08645.
3. Amylose <=> Starch (R02110, EC 2.4.1.18). Catalysed by 1,4-alpha-glucan branching enzyme: CEQ32_08665.
4. Starch <=> Maltodextrin. Starch + n H2O <=> (n+1) Maltodextrin (R11261, EC 3.2.1.68). Catalysed by isoamylase: glgX (CEQ32_08660).
5. Maltodextrin <=> 1-alpha-D-[(1->4)-alpha-D-Glucosyl](n-1)-alpha-D-glucopyranoside. Reaction R01824. No gene is listed for this step.
6. 1-alpha-D-[(1->4)-alpha-D-Glucosyl](n-1)-alpha-D-glucopyranoside <=> alpha,alpha-Trehalose. Reaction R11256. No gene is listed for this step.

C10-C20 isoprenoid biosynthesis, bacteria (module M00364, partly present):
1. Dimethylallyl diphosphate + Isopentenyl diphosphate <=> Geranyl diphosphate. Dimethylallyl diphosphate + Isopentenyl diphosphate <=> Diphosphate + Geranyl diphosphate (R01658, EC 2.5.1.1). Catalysed by farnesyl diphosphate synthase: CEQ32_08530.
2. Geranyl diphosphate + Isopentenyl diphosphate <=> trans,trans-Farnesyl diphosphate. Geranyl diphosphate + Isopentenyl diphosphate <=> Diphosphate + trans,trans-Farnesyl diphosphate (R02003, EC 2.5.1.10). Catalysed by farnesyl diphosphate synthase: CEQ32_08530.
3. trans,trans-Farnesyl diphosphate + Isopentenyl diphosphate <=> Geranylgeranyl diphosphate. Reaction R02061. No gene is listed for this step.

Further reactions:
- 3-Oxo-OPC8-CoA <=> OPC6-CoA. OPC6-CoA + Acetyl-CoA <=> CoA + 3-Oxo-OPC8-CoA (R07891, EC 2.3.1.16). Catalysed by acetyl-CoA acyltransferase: fadI (CEQ32_01390), CEQ32_16325.
- 3-Oxo-OPC6-CoA <=> OPC4-CoA. OPC4-CoA + Acetyl-CoA <=> CoA + 3-Oxo-OPC6-CoA (R07895, EC 2.3.1.16). Catalysed by acetyl-CoA acyltransferase: fadI, CEQ32_16325.
- 3-Oxo-OPC4-CoA <=> (+)-7-Isojasmonic acid CoA. (+)-7-Isojasmonic acid CoA + Acetyl-CoA <=> CoA + 3-Oxo-OPC4-CoA (R07899, EC 2.3.1.16). Catalysed by acetyl-CoA acyltransferase: fadI, CEQ32_16325.
- Acetyl-CoA <=> Acetoacetyl-CoA. 2 Acetyl-CoA <=> CoA + Acetoacetyl-CoA (R00238, EC 2.3.1.16, 2.3.1.9). Catalysed by acetyl-CoA C-acetyltransferase: CEQ32_07820; acetyl-CoA acyltransferase: fadI, CEQ32_16325.
- trans-Anhydromevalonate 5-phosphate <=> Isopentenyl phosphate. trans-Anhydromevalonate 5-phosphate <=> Isopentenyl phosphate + CO2 (R12895, EC 4.1.1.126). Catalysed by flavin prenyltransferase: CEQ32_20440.
- D-Mannose 6-phosphate <=> D-Mannose 1-phosphate (R01818, EC 5.4.2.8). Catalysed by phosphomannomutase: CEQ32_07510.
- Anthraniloyl-CoA <=> 2-Methylquinolin-4-ol. Anthraniloyl-CoA + 2 Malonyl-CoA <=> 2-Methylquinolin-4-ol + 3 CO2 + 3 CoA (R12049, EC 2.3.1.-). Catalysed by acyl carrier protein: CEQ32_02565, CEQ32_18140, CEQ32_18145.
- Indoleglycerol phosphate <=> Indole. Indoleglycerol phosphate <=> Indole + D-Glyceraldehyde 3-phosphate (R02340, EC 4.2.1.20). Catalysed by tryptophan synthase alpha chain: CEQ32_01710; tryptophan synthase beta chain: trpB.
- L-Methionine <=> S-Adenosyl-L-methionine. Orthophosphate + Diphosphate + S-Adenosyl-L-methionine <=> ATP + L-Methionine + H2O (R00177, EC 2.5.1.6). Catalysed by S-adenosylmethionine synthetase: CEQ32_11805.
- L-Tryptophan <=> 7-Chloro-L-tryptophan. L-Tryptophan + FADH2 + Cl- + Oxygen + H+ <=> 7-Chloro-L-tryptophan + FAD + 2 H2O (R09570, EC 1.14.19.9). Catalysed by tryptophan 7-halogenase: CEQ32_21595.
- Prephenate <=> L-Arogenate. Oxaloacetate + L-Arogenate <=> L-Aspartate + Prephenate (R01731, EC 2.6.1.57). Catalysed by aromatic-amino-acid transaminase: CEQ32_04355.
- L-Arogenate <=> L-Phenylalanine. L-Arogenate <=> L-Phenylalanine + H2O + CO2 (R00691, EC 4.2.1.51). Catalysed by chorismate mutase / prephenate dehydratase: CEQ32_09120.
- Cadaverine => N-Hydroxycadaverine. Cadaverine + FADH2 + Oxygen <=> N-Hydroxycadaverine + FAD + H2O (R13598, EC 1.14.13.-). Catalysed by putrescine/cadaverine/1,3-diaminopropane N-hydroxylase: CEQ32_01695.
- L-Glutamate + L-Cysteine => gamma-L-Glutamyl-L-cysteine. ATP + L-Glutamate + L-Cysteine <=> ADP + Orthophosphate + gamma-L-Glutamyl-L-cysteine (R00894, EC 6.3.2.2). Catalysed by glutamate---cysteine ligase: CEQ32_21385.
- trans,trans-Farnesyl diphosphate <=> di-trans,poly-cis-Undecaprenyl diphosphate. trans,trans-Farnesyl diphosphate + 8 Isopentenyl diphosphate <=> di-trans,poly-cis-Undecaprenyl diphosphate + 8 Diphosphate (R06447, EC 2.5.1.31). Catalysed by undecaprenyl diphosphate synthase: CEQ32_08020.
- trans,trans-Farnesyl diphosphate <=> all-trans-Octaprenyl diphosphate. trans,trans-Farnesyl diphosphate + 5 Isopentenyl diphosphate <=> all-trans-Octaprenyl diphosphate + 5 Diphosphate (R09248, EC 2.5.1.90). Catalysed by octaprenyl-diphosphate synthase: CEQ32_21040.
- Acyl-carrier protein + Malonyl-CoA <=> Malonyl-[acyl-carrier protein]. Malonyl-CoA + Acyl-carrier protein <=> CoA + Malonyl-[acyl-carrier protein] (R01626, EC 2.3.1.39). Catalysed by [acyl-carrier-protein] S-malonyltransferase: fabD (CEQ32_02555).
- Acetyl-CoA <=> Malonyl-CoA. ATP + Acetyl-CoA + HCO3- <=> ADP + Orthophosphate + Malonyl-CoA (R00742, EC 6.4.1.2). Catalysed by acetyl-CoA carboxylase biotin carboxyl carrier protein: accB (CEQ32_13580).
- Acetate <=> Acetyl-CoA. ATP + Acetate + CoA <=> AMP + Diphosphate + Acetyl-CoA (R00235, EC 6.2.1.1). Catalysed by acetyl-CoA synthetase: acs (CEQ32_02760).
- Propanoyl-CoA + Acetyl-CoA <=> 2-Methylacetoacetyl-CoA. Propanoyl-CoA + Acetyl-CoA <=> CoA + 2-Methylacetoacetyl-CoA (R00927, EC 2.3.1.16). Catalysed by acetyl-CoA acyltransferase: fadI, CEQ32_16325.
- Acetaldehyde <=> Acetate. Acetaldehyde + NADP+ + H2O <=> Acetate + NADPH + H+ (R00711, EC 1.2.1.-). Catalysed by aldehyde dehydrogenase: CEQ32_17700.
- Malonyl-CoA <=> Dodecanoyl-[acyl-carrier protein]. Malonyl-CoA + Acetyl-CoA <=> Dodecanoyl-[acyl-carrier protein] (R11671). Catalysed by 3-oxoacyl-[acyl-carrier protein] reductase: fabG (CEQ32_02560), CEQ32_07790, CEQ32_18070; [acyl-carrier-protein] S-malonyltransferase: fabD.
- L-Aspartate <=> Oxaloacetate. L-Aspartate + 2-Oxoglutarate <=> Oxaloacetate + L-Glutamate (R00355, EC 2.6.1.1). Catalysed by aspartate aminotransferase: CEQ32_04880.
- Oxaloacetate <=> Phosphoenolpyruvate. ATP + Oxaloacetate <=> ADP + Phosphoenolpyruvate + CO2 (R00341, EC 4.1.1.49). Catalysed by phosphoenolpyruvate carboxykinase (ATP): CEQ32_16960.
- Pyruvate <=> Phosphoenolpyruvate. ATP + Pyruvate + H2O <=> AMP + Phosphoenolpyruvate + Orthophosphate (R00199, EC 2.7.9.2). Catalysed by pyruvate, water dikinase: CEQ32_02960.
- Pyruvate <=> Phosphoenolpyruvate. ATP + Pyruvate <=> ADP + Phosphoenolpyruvate (R00200, EC 2.7.1.40). Catalysed by pyruvate kinase: pyk (CEQ32_05270).
- Pyruvate <=> Acetyl-CoA. Pyruvate + CoA + NAD+ <=> Acetyl-CoA + CO2 + NADH + H+ (R00209, EC 1.2.1.104). Catalysed by pyruvate dehydrogenase E1 component: aceE (CEQ32_13980); dihydrolipoyl dehydrogenase: lpdA; pyruvate dehydrogenase E2 component (dihydrolipoyllysine-residue acetyltransferase): aceF (CEQ32_13975).
- 4-Coumarate <=> 4-Hydroxystyrene. 4-Coumarate <=> 4-Hydroxystyrene + CO2 (R02952, EC 4.1.1.102). Catalysed by flavin prenyltransferase: CEQ32_20440.
- Sinapyl alcohol <=> Syringyl lignin (R03919, EC 1.11.1.21). Catalysed by catalase-peroxidase: katG (CEQ32_12780), katG (CEQ32_17960).
- L-Tyrosine <=> 3-(4-Hydroxyphenyl)pyruvate. L-Tyrosine + 2-Oxoglutarate <=> 3-(4-Hydroxyphenyl)pyruvate + L-Glutamate (R00734, EC 2.6.1.1, 2.6.1.57, 2.6.1.9). Catalysed by aspartate aminotransferase: CEQ32_04880; histidinol-phosphate aminotransferase: CEQ32_05805; aromatic-amino-acid transaminase: CEQ32_04355.
- Coniferyl alcohol <=> Guaiacyl lignin (R02596, EC 1.11.1.21). Catalysed by catalase-peroxidase: katG.
- 4-Coumaryl alcohol <=> p-Hydroxyphenyl lignin (R04007, EC 1.11.1.21). Catalysed by catalase-peroxidase: katG.
- Dimethylallyl diphosphate <=> tRNA containing 6-isopentenyladenosine. Dimethylallyl diphosphate + tRNA adenine <=> Diphosphate + tRNA containing 6-isopentenyladenosine (R01122, EC 2.5.1.75). Catalysed by tRNA dimethylallyltransferase: CEQ32_13095.
- Dimethylallyl diphosphate <=> 1-Hydroxy-2-methyl-2-butenyl 4-diphosphate. Dimethylallyl diphosphate + 2 Oxidized ferredoxin + H2O <=> 1-Hydroxy-2-methyl-2-butenyl 4-diphosphate + 2 Reduced ferredoxin + 2 H+ (R08210, EC 1.17.7.4). Catalysed by 4-hydroxy-3-methylbut-2-en-1-yl diphosphate reductase: CEQ32_21525.
- L-Valine <=> 3-Methyl-2-oxobutanoic acid. L-Valine + Pyruvate <=> 3-Methyl-2-oxobutanoic acid + L-Alanine (R01215, EC 2.6.1.66). Catalysed by alanine-synthesizing transaminase: CEQ32_05230.
- L-Valine <=> 3-Methyl-2-oxobutanoic acid. L-Valine + H2O + NAD+ <=> 3-Methyl-2-oxobutanoic acid + Ammonia + NADH + H+ (R01434, EC 1.4.1.9). Catalysed by leucine dehydrogenase: CEQ32_02985.
- L-Isoleucine <=> (S)-3-Methyl-2-oxopentanoic acid. L-Isoleucine + NAD+ + H2O <=> (S)-3-Methyl-2-oxopentanoic acid + Ammonia + NADH + H+ (R02196, EC 1.4.1.9). Catalysed by leucine dehydrogenase: CEQ32_02985.
- 2-Oxoglutarate <=> Succinyl-CoA. 2-Oxoglutarate + CoA + NAD+ <=> Succinyl-CoA + CO2 + NADH + H+ (R08549, EC 1.2.1.105). Catalysed by 2-oxoglutarate dehydrogenase E1 component: CEQ32_06620; dihydrolipoyl dehydrogenase: lpdA; 2-oxoglutarate dehydrogenase E2 component (dihydrolipoamide succinyltransferase): CEQ32_06615.
- L-Glutamate <=> 2-Oxoglutarate. 2 L-Glutamate + NADP+ <=> L-Glutamine + 2-Oxoglutarate + NADPH + H+ (R00114, EC 1.4.1.13). Catalysed by glutamate synthase (NADPH) large chain: CEQ32_09345; glutamate synthase (NADPH) small chain: CEQ32_09350.
- L-Glutamate <=> L-Glutamyl 5-phosphate. ATP + L-Glutamate <=> ADP + L-Glutamyl 5-phosphate (R00239, EC 2.7.2.11). Catalysed by glutamate 5-kinase: CEQ32_10955, proB (CEQ32_15745).
- L-Glutamate <=> N-Acetyl-L-glutamate. Acetyl-CoA + L-Glutamate <=> CoA + N-Acetyl-L-glutamate (R00259, EC 2.3.1.1). Catalysed by amino-acid N-acetyltransferase: CEQ32_18545.
- N-Acetyl-L-glutamate <=> N-Acetyl-L-glutamate 5-phosphate. ATP + N-Acetyl-L-glutamate <=> ADP + N-Acetyl-L-glutamate 5-phosphate (R02649, EC 2.7.2.8). Catalysed by acetylglutamate kinase: argB (CEQ32_17495).
- Uroporphyrinogen I <=> Coproporphyrinogen I. Uroporphyrinogen I <=> Coproporphyrinogen I + 4 CO2 (R04972, EC 4.1.1.37). Catalysed by uroporphyrinogen decarboxylase: CEQ32_13915.
- Heme <=> Heme O. Heme + H2O + trans,trans-Farnesyl diphosphate <=> Heme O + Diphosphate (R07411, EC 2.5.1.141). Catalysed by heme o synthase: CEQ32_15270, CEQ32_15635.
- Heme O <=> Heme A. Heme O + H2O + 2 Acceptor <=> Heme A + 2 Reduced acceptor (R07412, EC 1.17.99.9). Catalysed by heme a synthase: CEQ32_15265.
- Heme <=> Biliverdin-IX-delta. Heme + 3 Reduced acceptor + 3 Oxygen <=> Biliverdin-IX-delta + CO + Fe2+ + 3 Acceptor + 3 H2O (R11816, EC 1.14.99.58). Catalysed by heme oxygenase (biliverdin-IX-beta and delta-forming): hutZ (CEQ32_11185).
- 3-Phospho-D-glycerate <=> 3-Phospho-D-glyceroyl phosphate. ATP + 3-Phospho-D-glycerate <=> ADP + 3-Phospho-D-glyceroyl phosphate (R01512, EC 2.7.2.3). Catalysed by phosphoglycerate kinase: pgk (CEQ32_11790).
- 3-Phospho-D-glycerate <=> 3-Phosphonooxypyruvate. 3-Phospho-D-glycerate + NAD+ <=> 3-Phosphonooxypyruvate + NADH + H+ (R01513, EC 1.1.1.95). Catalysed by D-3-phosphoglycerate dehydrogenase / 2-oxoglutarate reductase: CEQ32_12165.
- L-Serine <=> Pyruvate. L-Serine <=> Pyruvate + Ammonia (R00220, EC 4.3.1.17, 4.3.1.19). Catalysed by L-serine dehydratase: CEQ32_03630; threonine dehydratase: ilvA (CEQ32_18235).
- L-Serine <=> O-Phospho-L-serine. O-Phospho-L-serine + H2O <=> L-Serine + Orthophosphate (R00582, EC 3.1.3.3). Catalysed by phosphoserine phosphatase: serB (CEQ32_09800).
- O-Phospho-L-serine <=> 3-Phosphonooxypyruvate. O-Phospho-L-serine + 2-Oxoglutarate <=> 3-Phosphonooxypyruvate + L-Glutamate (R04173, EC 2.6.1.52). Catalysed by phosphoserine aminotransferase: CEQ32_04900.
- L-Cystathionine <=> L-Homocysteine. L-Cystathionine + H2O <=> L-Homocysteine + Ammonia + Pyruvate (R01286, EC 4.4.1.13). Catalysed by cysteine-S-conjugate beta-lyase: CEQ32_03315.
- L-Homocysteine <=> L-Methionine. 5-Methyltetrahydrofolate + L-Homocysteine <=> Tetrahydrofolate + L-Methionine (R00946, EC 2.1.1.13). Catalysed by 5-methyltetrahydrofolate--homocysteine methyltransferase: CEQ32_11470.
- 2-(2'-Methylthio)ethylmalic acid <=> 3-(2'-Methylthio)ethylmalic acid (R08620, EC 4.2.1.170). Catalysed by 3-isopropylmalate/(R)-2-methylmalate dehydratase large subunit: leuC.
- 2-Oxo-5-methylthiopentanoic acid <=> Homomethionine. 2-Oxo-5-methylthiopentanoic acid + L-Amino acid <=> Homomethionine + 2-Oxo acid (R08622, EC 2.6.1.-). Catalysed by branched-chain amino acid aminotransferase: CEQ32_14325.
- L-Homocysteine <=> L-Methionine. 5-Methyltetrahydropteroyltri-L-glutamate + L-Homocysteine <=> Tetrahydropteroyltri-L-glutamate + L-Methionine (R04405, EC 2.1.1.14). Catalysed by 5-methyltetrahydropteroyltriglutamate--homocysteine methyltransferase: CEQ32_12370.
- D-Glycerate <=> 2-Phospho-D-glycerate. D-Glycerate + ATP <=> 2-Phospho-D-glycerate + ADP (R08572, EC 2.7.1.165). Catalysed by glycerate 2-kinase: CEQ32_07420.
- 2-Phospho-D-glycerate <=> Phosphoenolpyruvate. 2-Phospho-D-glycerate <=> Phosphoenolpyruvate + H2O (R00658, EC 4.2.1.11). Catalysed by enolase 1/2/3: CEQ32_21870.
- 2-Phospho-D-glycerate <=> 3-Phospho-D-glycerate (R01518, EC 5.4.2.12). Catalysed by 2,3-bisphosphoglycerate-independent phosphoglycerate mutase: CEQ32_16495.
- Ammonia <=> L-Glutamine. L-Glutamine + H2O <=> L-Glutamate + Ammonia (R00256, EC 3.5.1.2, 6.3.5.5). Catalysed by glutaminase: CEQ32_22285; carbamoyl-phosphate synthase large subunit: carB; carbamoyl-phosphate synthase small subunit: CEQ32_10880.
- L-Proline <=> (S)-1-Pyrroline-5-carboxylate. L-Proline + NAD+ <=> (S)-1-Pyrroline-5-carboxylate + NADH + H+ (R01248, EC 1.5.1.2). Catalysed by pyrroline-5-carboxylate reductase: CEQ32_22330.
- L-Proline <=> (S)-1-Pyrroline-5-carboxylate. L-Proline + NADP+ <=> (S)-1-Pyrroline-5-carboxylate + NADPH + H+ (R01251, EC 1.5.1.2). Catalysed by pyrroline-5-carboxylate reductase: CEQ32_22330.
- L-Proline <=> (S)-1-Pyrroline-5-carboxylate. L-Proline + Quinone <=> (S)-1-Pyrroline-5-carboxylate + Hydroquinone (R01253, EC 1.5.5.2). Catalysed by RHH-type transcriptional regulator, proline utilization regulon repressor / proline dehydrogenase / delta 1-pyrroline-5-carboxylate dehydrogenase: CEQ32_20560.
- ATP + Glycerol <=> ADP + sn-Glycerol 3-phosphate (R00847, EC 2.7.1.30). Catalysed by glycerol kinase: glpK (CEQ32_18610).
